Core_model_1_0_0_alpha (Toepfer-Lab/C3-C4_spectrum): glyoxylatecycle, TCAcyclevariationIII(eukaryotic), TCAcyclevariationIV
Organism: an organism or community that the file does not name
6 reactions.

1. ACONITATEDEHYDR-RXN:Aconitate hydratase (ACONITATEDEHYDR_RXN_c), EC 4.2.1.3
   Citrate <-> H2O + CIS-ACONITATE  (cytoplasm)

2. ACONITATEHYDR-RXN:NIL (ACONITATEHYDR_RXN_c), EC 4.2.1.3
   CIS-ACONITATE + H2O <-> THREO-DS-ISO-CITRATE  (cytoplasm)

3. CITSYN-RXN:Citrate (si)-synthase (CITSYN_RXN_m), EC 2.3.3.1
   H2O + OXALACETIC_ACID + ACETYL-COA -> Citrate + CO-A + H+  (mitochondrion)

4. ACONITATEDEHYDR-RXN:Aconitate hydratase (ACONITATEDEHYDR_RXN_m), EC 4.2.1.3
   Citrate <-> H2O + CIS-ACONITATE  (mitochondrion)

5. ACONITATEHYDR-RXN:NIL (ACONITATEHYDR_RXN_m), EC 4.2.1.3
   H2O + CIS-ACONITATE <-> THREO-DS-ISO-CITRATE  (mitochondrion)

6. CITSYN-RXN:Citrate (si)-synthase (CITSYN_RXN_x), EC 2.3.3.1
   H2O + OXALACETIC_ACID + ACETYL-COA -> Citrate + H+ + CO-A  (peroxisome)